A KEGG organism pathway
Organism: Bacillus subtilis BSn5 (Prokaryotes > Bacteria > Bacilli > Bacillus)
Genes are placed on KEGG's reference pathway by orthology. The organism may not use every step.
Only part of this genome's gene assignments is listed here.

[Reaction sequence 1]
1. D-Fructose 6-phosphate => D-Glucosamine 6-phosphate. L-Glutamine + D-Fructose 6-phosphate <=> L-Glutamate + D-Glucosamine 6-phosphate (R00768, EC 2.6.1.16). Catalysed by glutamine---fructose-6-phosphate transaminase (isomerizing): BSn5_12490.
2. D-Glucosamine 6-phosphate <=> alpha-D-Glucosamine 1-phosphate. alpha-D-Glucosamine 1-phosphate <=> D-Glucosamine 6-phosphate (R02060, EC 5.4.2.10). Catalysed by phosphoglucosamine mutase: glmM (BSn5_12480).
3. alpha-D-Glucosamine 1-phosphate => N-Acetyl-alpha-D-glucosamine 1-phosphate. Acetyl-CoA + alpha-D-Glucosamine 1-phosphate <=> CoA + N-Acetyl-alpha-D-glucosamine 1-phosphate (R05332, EC 2.3.1.157). Catalysed by bifunctional UDP-N-acetylglucosamine pyrophosphorylase / glucosamine-1-phosphate N-acetyltransferase: glmU (BSn5_11820).
4. N-Acetyl-alpha-D-glucosamine 1-phosphate => UDP-N-acetyl-alpha-D-glucosamine. UTP + N-Acetyl-alpha-D-glucosamine 1-phosphate <=> Diphosphate + UDP-N-acetyl-alpha-D-glucosamine (R00416, EC 2.7.7.23). Catalysed by bifunctional UDP-N-acetylglucosamine pyrophosphorylase / glucosamine-1-phosphate N-acetyltransferase: glmU.
5. UDP-N-acetyl-alpha-D-glucosamine => UDP-N-acetyl-3-(1-carboxyvinyl)-D-glucosamine. Phosphoenolpyruvate + UDP-N-acetyl-alpha-D-glucosamine <=> UDP-N-acetyl-3-(1-carboxyvinyl)-D-glucosamine + Orthophosphate (R00660, EC 2.5.1.7). Catalysed by UDP-N-acetylglucosamine 1-carboxyvinyltransferase: BSn5_09330, BSn5_09500.
6. UDP-N-acetyl-3-(1-carboxyvinyl)-D-glucosamine => UDP-N-acetylmuramate. UDP-N-acetylmuramate + NAD+ <=> UDP-N-acetyl-3-(1-carboxyvinyl)-D-glucosamine + NADH + H+ (R03191, EC 1.3.1.98). Catalysed by UDP-N-acetylmuramate dehydrogenase: murB (BSn5_19720). Alternatively: UDP-N-acetylmuramate + NADP+ <=> UDP-N-acetyl-3-(1-carboxyvinyl)-D-glucosamine + NADPH + H+ (R03192, EC 1.3.1.98). Catalysed by UDP-N-acetylmuramate dehydrogenase: murB.

[Reaction sequence 2]
1. alpha-D-Glucose => alpha-D-Glucose 6-phosphate. ATP + alpha-D-Glucose <=> ADP + alpha-D-Glucose 6-phosphate (R01786, EC 2.7.1.2). Catalysed by glucokinase: BSn5_02980.
2. alpha-D-Glucose 6-phosphate <=> D-Glucose 1-phosphate. D-Glucose 1-phosphate <=> alpha-D-Glucose 6-phosphate (R00959, EC 5.4.2.2). Catalysed by phosphoglucomutase: BSn5_16535.
3. D-Glucose 1-phosphate <=> UDP-glucose. UTP + D-Glucose 1-phosphate <=> Diphosphate + UDP-glucose (R00289, EC 2.7.7.9). Catalysed by UTP--glucose-1-phosphate uridylyltransferase: BSn5_00440, BSn5_06275, BSn5_08760.

[Reaction sequence 3]
1. alpha-D-Galactose => alpha-D-Galactose 1-phosphate. ATP + alpha-D-Galactose <=> ADP + alpha-D-Galactose 1-phosphate (R01092, EC 2.7.1.6). Catalysed by galactokinase: BSn5_10085.
2. alpha-D-Galactose 1-phosphate <=> UDP-alpha-D-galactose. UDP-glucose + alpha-D-Galactose 1-phosphate <=> D-Glucose 1-phosphate + UDP-alpha-D-galactose (R00955, EC 2.7.7.12). Catalysed by UDPglucose--hexose-1-phosphate uridylyltransferase: BSn5_10080.

[Further reactions]
UDP-glucose => UDP-glucuronate. UDP-glucose + H2O + 2 NAD+ <=> UDP-glucuronate + 2 NADH + 2 H+ (R00286, EC 1.1.1.22). Catalysed by UDPglucose 6-dehydrogenase: BSn5_06280, BSn5_08715, BSn5_09035.
D-Fructose 6-phosphate <=> D-Mannose 6-phosphate. D-Mannose 6-phosphate <=> D-Fructose 6-phosphate (R00772, EC 5.3.1.8). Catalysed by mannose-6-phosphate isomerase: putative phosphohexomutase (BSn5_08815), phosphohexomutase (BSn5_14470), BSn5_17960.
UDP-glucose <=> UDP-alpha-D-galactose (R00291, EC 5.1.3.2). Catalysed by UDP-glucose 4-epimerase: BSn5_10450.
D-Glucosamine 6-phosphate => D-Fructose 6-phosphate. D-Glucosamine 6-phosphate + H2O <=> D-Fructose 6-phosphate + Ammonia (R00765, EC 3.5.99.6). Catalysed by glucosamine-6-phosphate deaminase: BSn5_08445, BSn5_12750.
UDP-N-acetyl-alpha-D-glucosamine <=> UDP-N-acetyl-D-galactosamine (R00418, EC 5.1.3.7). Catalysed by UDP-N-acetylglucosamine/UDP-N-acetyl-alpha-D-glucosaminouronate 4-epimerase: BSn5_04350.
UDP-N-acetyl-alpha-D-glucosamine <=> UDP-N-acetyl-D-mannosamine (R00420, EC 5.1.3.14). Catalysed by UDP-N-acetylglucosamine 2-epimerase (non-hydrolysing): BSn5_08755.
N-Acetyl-D-glucosamine 6-phosphate => D-Glucosamine 6-phosphate. N-Acetyl-D-glucosamine 6-phosphate + H2O <=> D-Glucosamine 6-phosphate + Acetate (R02059, EC 3.5.1.25). Catalysed by N-acetylglucosamine-6-phosphate deacetylase: BSn5_08440.
N-Acetyl-D-glucosamine => N-Acetyl-D-glucosamine 6-phosphate. Protein N(pi)-phospho-L-histidine + N-Acetyl-D-glucosamine <=> Protein histidine + N-Acetyl-D-glucosamine 6-phosphate (R05199, EC 2.7.1.193). Catalysed by sugar PTS system EIIA component: BSn5_01590; N-acetylglucosamine PTS system EIICBA or EIICB component: BSn5_15755.
D-Glucosamine => D-Glucosamine 6-phosphate. Protein N(pi)-phospho-L-histidine + D-Glucosamine <=> Protein histidine + D-Glucosamine 6-phosphate (R02631, EC 2.7.1.-). Catalysed by D-glucosamine PTS system EIICBA component: BSn5_12745.
Chitosan => D-Glucosaminide. Chitosan + H2O <=> D-Glucosaminide + Chitosan (R02833, EC 3.2.1.132). Catalysed by chitosanase: BSn5_04145.
Chitobiose => N-Acetyl-D-glucosamine. Chitobiose + H2O <=> 2 N-Acetyl-D-glucosamine (R00022, EC 3.2.1.52). Catalysed by beta-N-acetylhexosaminidase: BSn5_12420.
N-Acetylmuramic acid 6-phosphate <=> N-Acetyl-D-glucosamine 6-phosphate. (R)-Lactate + N-Acetyl-D-glucosamine 6-phosphate <=> N-Acetylmuramic acid 6-phosphate + H2O (R08555, EC 4.2.1.126). Catalysed by N-acetylmuramic acid 6-phosphate etherase: murQ (BSn5_12440).
N-Acetylmuramate => N-Acetylmuramic acid 6-phosphate. N-Acetylmuramate + Protein N(pi)-phospho-L-histidine <=> N-Acetylmuramic acid 6-phosphate + Protein histidine (R08559, EC 2.7.1.192). Catalysed by sugar PTS system EIIA component: BSn5_01590.
alpha-D-Glucose 6-phosphate <=> beta-D-Fructose 6-phosphate (R02740, EC 5.3.1.9). Catalysed by glucose-6-phosphate isomerase: pgi (BSn5_06560).
alpha-D-Glucose 6-phosphate <=> D-Fructose 6-phosphate (R13199, EC 5.3.1.9). Catalysed by glucose-6-phosphate isomerase: pgi.
D-Glucose 1-phosphate <=> ADP-glucose. ATP + D-Glucose 1-phosphate <=> Diphosphate + ADP-glucose (R00948, EC 2.7.7.27). Catalysed by glucose-1-phosphate adenylyltransferase: BSn5_06330, glgC (BSn5_06335).
D-Glucose 1-phosphate <=> CDP-glucose. CTP + D-Glucose 1-phosphate <=> Diphosphate + CDP-glucose (R00956, EC 2.7.7.33). Catalysed by glucose-1-phosphate cytidylyltransferase: BSn5_15545.
D-Glucose 1-phosphate => dTDP-glucose. dTTP + D-Glucose 1-phosphate <=> Diphosphate + dTDP-glucose (R02328, EC 2.7.7.24). Catalysed by glucose-1-phosphate thymidylyltransferase: BSn5_09915.
1,4-beta-D-Xylan => D-Xylose. D-Xylose + 1,4-beta-D-Xylan <=> 1,4-beta-D-Xylan + H2O (R01433, EC 3.2.1.37). Catalysed by xylan 1,4-beta-xylosidase: BSn5_00095.
Arabinan => L-Arabinose. Arabinan + H2O <=> Arabinan + L-Arabinose (R01762, EC 3.2.1.55). Catalysed by alpha-L-arabinofuranosidase: BSn5_05080, BSn5_05190; arabinoxylan arabinofuranohydrolase: BSn5_00425.
D-Fructose => D-Fructose 6-phosphate. ATP + D-Fructose <=> ADP + D-Fructose 6-phosphate (R00760, EC 2.7.1.4). Catalysed by fructokinase: BSn5_14465, BSn5_14960.
D-Glucose => alpha-D-Glucose 6-phosphate. Protein N(pi)-phospho-L-histidine + D-Glucose <=> Protein histidine + alpha-D-Glucose 6-phosphate (R02738, EC 2.7.1.199). Catalysed by sugar PTS system EIIA component: BSn5_01590; glucose PTS system EIICBA or EIICB component: BSn5_19010.

Name of this pathway: Amino sugar and nucleotide sugar metabolism - Bacillus subtilis BSn5
KEGG pathway bsn00520
Class: Metabolism > Glycan biosynthesis and metabolism

[Modules complete in this genome]
UDP-Glc biosynthesis, Glc => UDP-Glc (M00549)
UDP-Gal biosynthesis, Gal => UDP-Gal (M00554)
UDP-GlcNAc biosynthesis, prokaryotes, Fru-6P => UDP-GlcNAc (M00909)
UDP-MurNAc biosynthesis, Fru-6P => UDP-MurNAc (M00995)
